Transport, periplasmatic in Salmonella enterica subsp enterica serovar Typhi str BL196 (part 2 of 2)
Subsystem of AGORA2 Salmonella enterica subsp enterica serovar Typhi str BL196, a genome-scale metabolic model of Salmonella enterica subsp enterica serovar Typhi str BL196, version 2.01. It holds 432 reactions.

reaction | equation | compartment | EC | gene rule | PMID
glycerol-3-phosphate transport in via proton symport irreversible, periplasmatic | Glycerol 3-phosphate [periplasm] + H+ [periplasm] -> Glycerol 3-phosphate [cytosol] + H+ [cytosol] | several | - | - | -
Gly-Cys diffusion extracellular to periplasm | Gly-Cys [extracellular space] <-> Gly-Cys [periplasm] | several | - | - | -
Gly-Cys ABC transporter, periplasmatic | ATP [cytosol] + Gly-Cys [periplasm] + H2O [cytosol] -> ADP [cytosol] + Gly-Cys [cytosol] + H+ [cytosol] + phosphate [cytosol] | several | - | - | -
Glycerol diffusion extracellular to periplasm | Glycerol [extracellular space] <-> Glycerol [periplasm] | several | - | - | -
Glycerol Transport via Channel, periplasmatic | Glycerol [cytosol] <-> Glycerol [periplasm] | several | - | - | -
Glycyl-L-glutamine diffusion extracellular to periplasm | Glycyl-L-glutamine [extracellular space] <-> Glycyl-L-glutamine [periplasm] | several | - | - | -
Glycyl-L-glutamine transport via ABC system, periplasmatic | ATP [cytosol] + Glycyl-L-glutamine [periplasm] + H2O [cytosol] -> ADP [cytosol] + Glycyl-L-glutamine [cytosol] + H+ [cytosol] + phosphate [cytosol] | several | - | - | -
Glycyl-L-glutamate diffusion extracellular to periplasm | Glycyl-L-glutamate [extracellular space] <-> Glycyl-L-glutamate [periplasm] | several | - | - | -
Glycyl-L-glutamate transport via ABC system, periplasmatic | ATP [cytosol] + Glycyl-L-glutamate [periplasm] + H2O [cytosol] -> ADP [cytosol] + Glycyl-L-glutamate [cytosol] + H+ [cytosol] + phosphate [cytosol] | several | - | - | -
Glycylleucine diffusion extracellular to periplasm | Glycylleucine [extracellular space] <-> Glycylleucine [periplasm] | several | - | - | -
Transport of Glycylleucine by the Apical Pept1 Amino Acid Transporters, periplasmatic | Glycylleucine [periplasm] + H+ [periplasm] -> Glycylleucine [cytosol] + H+ [cytosol] | several | - | - | -
Glycyl-L-methionine diffusion extracellular to periplasm | Glycyl-L-methionine [extracellular space] <-> Glycyl-L-methionine [periplasm] | several | - | - | -
Glycyl-L-methionine transport via ABC system, periplasmatic | ATP [cytosol] + Glycyl-L-methionine [periplasm] + H2O [cytosol] -> ADP [cytosol] + Glycyl-L-methionine [cytosol] + H+ [cytosol] + phosphate [cytosol] | several | - | - | -
Glycylphenylalanine diffusion extracellular to periplasm | Glycylphenylalanine [extracellular space] <-> Glycylphenylalanine [periplasm] | several | - | - | -
Glycyl-L-phenylalanine transport via ABC system, periplasmatic | ATP [cytosol] + Glycylphenylalanine [periplasm] + H2O [cytosol] -> ADP [cytosol] + Glycylphenylalanine [cytosol] + H+ [cytosol] + phosphate [cytosol] | several | - | - | -
Glycylproline diffusion extracellular to periplasm | Glycylproline [extracellular space] <-> Glycylproline [periplasm] | several | - | - | -
Glycyl-L-proline transport via ABC system, periplasmatic | ATP [cytosol] + Glycylproline [periplasm] + H2O [cytosol] -> ADP [cytosol] + Glycylproline [cytosol] + H+ [cytosol] + phosphate [cytosol] | several | - | - | -
Glycyl-L-tyrosine diffusion extracellular to periplasm | Glycyl-L-tyrosine [extracellular space] <-> Glycyl-L-tyrosine [periplasm] | several | - | - | -
Glycyl-L-tyrosine transport via ABC system, periplasmatic | ATP [cytosol] + Glycyl-L-tyrosine [periplasm] + H2O [cytosol] -> ADP [cytosol] + Glycyl-L-tyrosine [cytosol] + H+ [cytosol] + phosphate [cytosol] | several | - | - | -
Glycine diffusion extracellular to periplasm | Glycine [extracellular space] <-> Glycine [periplasm] | several | - | - | -
Glycine Reversible Transport via Proton Symport, periplasmatic | Glycine [periplasm] + H+ [periplasm] <-> Glycine [cytosol] + H+ [cytosol] | several | - | - | -
Guanosine diffusion extracellular to periplasm | Guanosine [extracellular space] <-> Guanosine [periplasm] | several | - | - | -
Guanosine Transport in via Proton Symport Reversible, periplasmatic | Guanosine [periplasm] + H+ [periplasm] <-> Guanosine [cytosol] + H+ [cytosol] | several | - | - | -
Water diffusion extracellular to periplasm | H2O [extracellular space] <-> H2O [periplasm] | several | - | - | -
H2O Transport via Diffusion, periplasmatic | H2O [periplasm] <-> H2O [cytosol] | several | - | - | -
Hydrogen sulfide diffusion extracellular to periplasm | Hydrogen sulfide [extracellular space] <-> Hydrogen sulfide [periplasm] | several | - | - | -
h2s transport (diffusion), periplasmatic | Hydrogen sulfide [periplasm] <-> Hydrogen sulfide [cytosol] | several | - | - | -
Hexadecanoate (n-C16:0) diffusion extracellular to periplasm | Hexadecanoate (n-C16:0) [extracellular space] <-> Hexadecanoate (n-C16:0) [periplasm] | several | - | - | -
Hexadecanoate transport via proton symport, periplasmatic | H+ [periplasm] + Hexadecanoate (n-C16:0) [periplasm] -> H+ [cytosol] + Hexadecanoate (n-C16:0) [cytosol] | several | - | - | -
Mercury (Hg+2) ABC transporter, periplasmatic | ATP [cytosol] + H2O [cytosol] + Hg2+ [cytosol] -> ADP [cytosol] + H+ [cytosol] + Hg2+ [periplasm] + phosphate [cytosol] | several | - | - | -
Hg2+ diffusion extracellular to periplasm | Hg2+ [extracellular space] <-> Hg2+ [periplasm] | several | - | - | -
L-histidine diffusion extracellular to periplasm | L-histidine [extracellular space] <-> L-histidine [periplasm] | several | - | - | -
Transport of L-Histidine by Y+ Transporter, periplasmatic | L-histidine [cytosol] <-> L-histidine [periplasm] | several | - | - | -
L-histidine transport via ABC system, periplasmatic | ATP [cytosol] + H2O [cytosol] + L-histidine [periplasm] -> ADP [cytosol] + H+ [cytosol] + L-histidine [cytosol] + phosphate [cytosol] | several | 3.6.3.21 | - | -
L histidine transport in via proton symport, periplasmatic | H+ [periplasm] + L-histidine [periplasm] -> H+ [cytosol] + L-histidine [cytosol] | several | - | - | -
Hypoxanthine diffusion extracellular to periplasm | Hypoxanthine [extracellular space] <-> Hypoxanthine [periplasm] | several | - | - | -
Hypoxanthine transport irreversible, periplasmatic | Hypoxanthine [periplasm] -> Hypoxanthine [cytosol] | several | - | - | -
proton diffusion extracellular to periplasm | H+ [extracellular space] <-> H+ [periplasm] | several | - | - | -
L-Idonate diffusion extracellular to periplasm | L-Idonate [extracellular space] <-> L-Idonate [periplasm] | several | - | - | -
L-idonate transport via proton symport, reversible, periplasmatic | H+ [periplasm] + L-Idonate [periplasm] <-> H+ [cytosol] + L-Idonate [cytosol] | several | 3.6.3 | - | -
L-isoleucine diffusion extracellular to periplasm | L-isoleucine [extracellular space] <-> L-isoleucine [periplasm] | several | - | - | -
L-isoleucine transport via ABC system, periplasmatic | ATP [cytosol] + H2O [cytosol] + L-isoleucine [periplasm] -> ADP [cytosol] + H+ [cytosol] + L-isoleucine [cytosol] + phosphate [cytosol] | several | - | - | -
L-isoleucine reversible transport via proton symport, periplasmatic | H+ [periplasm] + L-isoleucine [periplasm] <-> H+ [cytosol] + L-isoleucine [cytosol] | several | - | - | -
Inosine diffusion extracellular to periplasm | Inosine [extracellular space] <-> Inosine [periplasm] | several | - | - | -
Inosine Transport in via Proton Symport, Reversible, periplasmatic | H+ [periplasm] + Inosine [periplasm] <-> H+ [cytosol] + Inosine [cytosol] | several | - | - | -
Isoniazid diffusion extracellular to periplasm | Isoniazid [extracellular space] <-> Isoniazid [periplasm] | several | - | - | -
Isoniazid permease, periplasmatic | Isoniazid [periplasm] <-> Isoniazid [cytosol] | several | - | - | -
potassium diffusion extracellular to periplasm | potassium [extracellular space] <-> potassium [periplasm] | several | - | - | -
potassium transport via uniport reversible (facilitated diffusion), periplasmatic | potassium [periplasm] <-> potassium [cytosol] | several | - | - | -
potassium proton antiporter irreversible, periplasmatic | H+ [periplasm] + potassium [cytosol] -> H+ [cytosol] + potassium [periplasm] | several | - | - | -
D-lactate diffusion extracellular to periplasm | D-lactate [extracellular space] <-> D-lactate [periplasm] | several | - | - | -
D-Lactate Transport via Proton Symport, periplasmatic | H+ [periplasm] + D-lactate [periplasm] <-> H+ [cytosol] + D-lactate [cytosol] | several | - | - | -
L-lactate diffusion extracellular to periplasm | L-lactate [extracellular space] <-> L-lactate [periplasm] | several | - | - | -
L-Lactate Reversible Transport via Proton Symport, periplasmatic | H+ [periplasm] + L-lactate [periplasm] <-> H+ [cytosol] + L-lactate [cytosol] | several | - | - | -
L-leucine diffusion extracellular to periplasm | L-leucine [extracellular space] <-> L-leucine [periplasm] | several | - | - | -
L-leucine transport via ABC system, periplasmatic | ATP [cytosol] + H2O [cytosol] + L-leucine [periplasm] -> ADP [cytosol] + H+ [cytosol] + L-leucine [cytosol] + phosphate [cytosol] | several | - | - | -
L-leucine reversible transport via proton symport, periplasmatic | H+ [periplasm] + L-leucine [periplasm] <-> H+ [cytosol] + L-leucine [cytosol] | several | - | - | -
Glycodeoxycholic Acid diffusion extracellular to periplasm | Glycodeoxycholic Acid [extracellular space] <-> Glycodeoxycholic Acid [periplasm] | several | - | - | -
Maltohexaose diffusion extracellular to periplasm | Maltohexaose [extracellular space] <-> Maltohexaose [periplasm] | several | - | - | -
maltohexaose transport via ABC system, periplasmatic | ATP [cytosol] + H2O [cytosol] + Maltohexaose [periplasm] -> ADP [cytosol] + H+ [cytosol] + Maltohexaose [cytosol] + phosphate [cytosol] | several | - | - | -
maltotriose diffusion extracellular to periplasm | maltotriose [extracellular space] <-> maltotriose [periplasm] | several | - | - | -
Maltotriose transport via ABC system, periplasmatic | ATP [cytosol] + H2O [cytosol] + maltotriose [periplasm] -> ADP [cytosol] + H+ [cytosol] + maltotriose [cytosol] + phosphate [cytosol] | several | 3.6.3 | - | -
Maltose diffusion extracellular to periplasm | Maltose [extracellular space] <-> Maltose [periplasm] | several | - | - | -
maltose transport via ABC system, periplasmatic | ATP [cytosol] + H2O [cytosol] + Maltose [periplasm] -> ADP [cytosol] + H+ [cytosol] + Maltose [cytosol] + phosphate [cytosol] | several | 3.6.3.19 | - | -
maltose transport via PEP:Pyr PTS, periplasmatic | Maltose [periplasm] + Phosphoenolpyruvate [cytosol] -> Maltose 6-phosphate [cytosol] + Pyruvate [cytosol] | several | - | - | -
(S)-malate(2-) diffusion extracellular to periplasm | L-malate [extracellular space] <-> L-malate [periplasm] | several | - | - | -
na1[c]/malate symporter, periplasmatic | L-malate [periplasm] + Sodium [periplasm] <-> L-malate [cytosol] + Sodium [cytosol] | several | - | - | -
L-malate reversible transport via proton symport, periplasmatic | H+ [periplasm] + L-malate [periplasm] <-> H+ [cytosol] + L-malate [cytosol] | several | - | - | -
Malate transport via proton symport (2 H), periplasmatic | 2 H+ [periplasm] + L-malate [periplasm] -> 2 H+ [cytosol] + L-malate [cytosol] | several | - | - | -
D-Mannose 6-phosphate diffusion extracellular to periplasm | D-Mannose 6-phosphate [extracellular space] <-> D-Mannose 6-phosphate [periplasm] | several | - | - | -
Mannose-6-phosphate transport via phosphate antiport, periplasmatic | D-Mannose 6-phosphate [periplasm] + 2 phosphate [cytosol] -> D-Mannose 6-phosphate [cytosol] + 2 phosphate [periplasm] | several | - | - | -
mannotriose (beta-1,4) diffusion extracellular to periplasm | mannotriose (beta-1,4) [extracellular space] <-> mannotriose (beta-1,4) [periplasm] | several | - | - | -
mannotriose transport via ABC transporter, periplasmatic | ATP [cytosol] + H2O [cytosol] + mannotriose (beta-1,4) [periplasm] -> ADP [cytosol] + H+ [cytosol] + mannotriose (beta-1,4) [cytosol] + phosphate [cytosol] | several | - | - | -
D-Mannose diffusion extracellular to periplasm | D-Mannose [extracellular space] <-> D-Mannose [periplasm] | several | - | - | -
mannose transport via ABC transporter, periplasmatic | ATP [cytosol] + H2O [cytosol] + D-Mannose [periplasm] -> ADP [cytosol] + H+ [cytosol] + D-Mannose [cytosol] + phosphate [cytosol] | several | - | - | -
D-mannose transport via PEP:Pyr PTS, periplasmatic | D-Mannose [periplasm] + Phosphoenolpyruvate [cytosol] -> D-Mannose 6-phosphate [cytosol] + Pyruvate [cytosol] | several | - | - | -
Melibiose diffusion extracellular to periplasm | Melibiose [extracellular space] <-> Melibiose [periplasm] | several | - | - | -
melibiose transport via ABC system (import), periplasmatic | ATP [cytosol] + H2O [cytosol] + Melibiose [periplasm] -> ADP [cytosol] + H+ [cytosol] + Melibiose [cytosol] + phosphate [cytosol] | several | - | - | -
Melibiose transport in via symport, reversible, periplasmatic | H+ [periplasm] + Melibiose [periplasm] <-> H+ [cytosol] + Melibiose [cytosol] | several | - | - | -
methanol diffusion extracellular to periplasm | methanol [extracellular space] <-> methanol [periplasm] | several | - | - | -
Methanol Diffusion, periplasmatic | methanol [periplasm] <-> methanol [cytosol] | several | - | - | -
L-methionyl-L-alanine diffusion extracellular to periplasm | L-methionyl-L-alanine [extracellular space] <-> L-methionyl-L-alanine [periplasm] | several | - | - | -
L-methionyl-L-alanine transport via ABC system, periplasmatic | ATP [cytosol] + H2O [cytosol] + L-methionyl-L-alanine [periplasm] -> ADP [cytosol] + H+ [cytosol] + L-methionyl-L-alanine [cytosol] + phosphate [cytosol] | several | - | - | -
L-methionine-R-sulfoxide diffusion extracellular to periplasm | L-methionine-R-sulfoxide [extracellular space] <-> L-methionine-R-sulfoxide [periplasm] | several | - | - | -
L-methionine R-oxide transport via ABC system, periplasmatic | ATP [cytosol] + H2O [cytosol] + L-methionine-R-sulfoxide [periplasm] -> ADP [cytosol] + H+ [cytosol] + L-methionine-R-sulfoxide [cytosol] + phosphate [cytosol] | several | - | - | -
L-Methionine Sulfoxide diffusion extracellular to periplasm | L-Methionine Sulfoxide [extracellular space] <-> L-Methionine Sulfoxide [periplasm] | several | - | - | -
L-methionine S-oxide transport via ABC system, periplasmatic | ATP [cytosol] + H2O [cytosol] + L-Methionine Sulfoxide [periplasm] -> ADP [cytosol] + H+ [cytosol] + L-Methionine Sulfoxide [cytosol] + phosphate [cytosol] | several | - | - | -
D-Methionine diffusion extracellular to periplasm | D-Methionine [extracellular space] <-> D-Methionine [periplasm] | several | - | - | -
D-methionine transport via ABC system, periplasmatic | ATP [cytosol] + H2O [cytosol] + D-Methionine [periplasm] -> ADP [cytosol] + H+ [cytosol] + D-Methionine [cytosol] + phosphate [cytosol] | several | - | - | -
L-methionine diffusion extracellular to periplasm | L-methionine [extracellular space] <-> L-methionine [periplasm] | several | - | - | -
L-methionine transport via ABC system, periplasmatic | ATP [cytosol] + H2O [cytosol] + L-methionine [periplasm] -> ADP [cytosol] + H+ [cytosol] + L-methionine [cytosol] + phosphate [cytosol] | several | - | - | -
magnesium diffusion extracellular to periplasm | magnesium [extracellular space] <-> magnesium [periplasm] | several | - | - | -
magnesium transport via ABC system, periplasmatic | ATP [cytosol] + H2O [cytosol] + magnesium [periplasm] -> ADP [cytosol] + H+ [cytosol] + magnesium [cytosol] + phosphate [cytosol] | several | - | - | -
magnesium transport in/out via permease (no H+), periplasmatic | magnesium [cytosol] <-> magnesium [periplasm] | several | - | - | -
Menaquinone Secretion/ Uptake (Menaquinone 8), periplasmatic | Menaquinone 8 [cytosol] <-> Menaquinone 8 [periplasm] | several | - | - | -
Menaquinone 8 diffusion extracellular to periplasm | Menaquinone 8 [extracellular space] <-> Menaquinone 8 [periplasm] | several | - | - | -
Mn2+ diffusion extracellular to periplasm | Mn2+ [extracellular space] <-> Mn2+ [periplasm] | several | - | - | -
manganese transport via ABC system, periplasmatic | ATP [cytosol] + H2O [cytosol] + Mn2+ [periplasm] -> ADP [cytosol] + H+ [cytosol] + Mn2+ [cytosol] + phosphate [cytosol] | several | - | - | -
manganese transport in via proton symport, periplasmatic | H+ [periplasm] + Mn2+ [periplasm] -> H+ [cytosol] + Mn2+ [cytosol] | several | - | - | -
D-Mannitol diffusion extracellular to periplasm | D-Mannitol [extracellular space] <-> D-Mannitol [periplasm] | several | - | - | -
mannitol transport via PEP:Pyr PTS, periplasmatic | D-Mannitol [periplasm] + Phosphoenolpyruvate [cytosol] -> D-Mannitol 1-phosphate [cytosol] + Pyruvate [cytosol] | several | - | - | -
Sodium diffusion extracellular to periplasm | Sodium [extracellular space] <-> Sodium [periplasm] | several | - | - | -
sodium transport out via proton antiport, periplasmatic | H+ [periplasm] + Sodium [cytosol] -> H+ [cytosol] + Sodium [periplasm] | several | - | - | -
Nitrosochloramphenicol diffusion extracellular to periplasm | Nitrosochloramphenicol [extracellular space] <-> Nitrosochloramphenicol [periplasm] | several | - | - | -
Transport of Ammonium ion, periplasmatic | Ammonium [periplasm] <-> Ammonium [cytosol] | several | - | - | -
Ammonium diffusion extracellular to periplasm | Ammonium [extracellular space] <-> Ammonium [periplasm] | several | - | - | -
nickel diffusion extracellular to periplasm | nickel [extracellular space] <-> nickel [periplasm] | several | - | - | -
nickel transport via ABC system, periplasmatic | ATP [cytosol] + H2O [cytosol] + nickel [periplasm] -> ADP [cytosol] + H+ [cytosol] + nickel [cytosol] + phosphate [cytosol] | several | - | - | -
NMN diffusion extracellular to periplasm | NMN [extracellular space] <-> NMN [periplasm] | several | - | - | -
NMN permease, periplasmatic | NMN [periplasm] -> NMN [cytosol] | several | - | - | -
Nitrite diffusion extracellular to periplasm | Nitrite [extracellular space] <-> Nitrite [periplasm] | several | - | - | -
nitrite transport in via proton symport, irreversible, periplasmatic | H+ [periplasm] + Nitrite [periplasm] -> H+ [cytosol] + Nitrite [cytosol] | several | - | - | -
nitrate transport in via nitrite antiport, periplasmatic | Nitrite [cytosol] + Nitrate [periplasm] -> Nitrite [periplasm] + Nitrate [cytosol] | several | - | - | -
Nitrate diffusion extracellular to periplasm | Nitrate [extracellular space] <-> Nitrate [periplasm] | several | - | - | -
nitrate transport in via proton symport, periplasmatic | H+ [periplasm] + Nitrate [periplasm] -> H+ [cytosol] + Nitrate [cytosol] | several | - | - | -
Nitrazepam, Benzalin, Neozepam diffusion extracellular to periplasm | Nitrazepam, Benzalin, Neozepam [extracellular space] <-> Nitrazepam, Benzalin, Neozepam [periplasm] | several | - | - | -
O2 transport in via diffusion, periplasmatic | O2 [periplasm] -> O2 [cytosol] | several | - | - | -
O2 diffusion extracellular to periplasm | O2 [extracellular space] <-> O2 [periplasm] | several | - | - | -
Oxaloacetate diffusion extracellular to periplasm | Oxaloacetate [extracellular space] <-> Oxaloacetate [periplasm] | several | 5.3.2.2 | - | -
Oxaloacetate transport in via proton symport reversible, periplasmatic | H+ [periplasm] + Oxaloacetate [periplasm] <-> H+ [cytosol] + Oxaloacetate [cytosol] | several | - | - | -
octadecanoate (n-C18:0) diffusion extracellular to periplasm | octadecanoate (n-C18:0) [extracellular space] <-> octadecanoate (n-C18:0) [periplasm] | several | - | - | -
Octadecanoate transport via proton symport, periplasmatic | H+ [periplasm] + octadecanoate (n-C18:0) [periplasm] -> H+ [cytosol] + octadecanoate (n-C18:0) [cytosol] | several | - | - | -
Oxalate secretion by diffusion, periplasmatic | oxalate(2-) [cytosol] -> oxalate(2-) [periplasm] | several | - | - | -
oxalate(2-) diffusion extracellular to periplasm | oxalate(2-) [extracellular space] <-> oxalate(2-) [periplasm] | several | - | - | -
Lead diffusion extracellular to periplasm | Lead [extracellular space] <-> Lead [periplasm] | several | - | - | -
Lead (Pb+2) ABC transporter, periplasmatic | ATP [cytosol] + H2O [cytosol] + Lead [cytosol] -> ADP [cytosol] + H+ [cytosol] + Lead [periplasm] + phosphate [cytosol] | several | - | - | -
p-Cresol diffusion extracellular to periplasm | p-Cresol [extracellular space] <-> p-Cresol [periplasm] | several | - | - | -
p-cresol transport via proton symport, periplasmatic | H+ [periplasm] + p-Cresol [periplasm] <-> H+ [cytosol] + p-Cresol [cytosol] | several | - | - | -
Protoheme diffusion extracellular to periplasm | Protoheme [extracellular space] <-> Protoheme [periplasm] | several | - | - | -
Heme transport via ABC system, periplasmatic | ATP [cytosol] + H2O [cytosol] + Protoheme [periplasm] -> ADP [cytosol] + H+ [cytosol] + Protoheme [cytosol] + phosphate [cytosol] | several | - | - | -
L-phenylalanine diffusion extracellular to periplasm | L-phenylalanine [extracellular space] <-> L-phenylalanine [periplasm] | several | - | - | -
L-phenylalanine transport via proton symport, periplasmatic | H+ [periplasm] + L-phenylalanine [periplasm] -> H+ [cytosol] + L-phenylalanine [cytosol] | several | - | - | -
Transport of L-Phenylalanine  via Diffusion, periplasmatic | L-phenylalanine [periplasm] <-> L-phenylalanine [cytosol] | several | - | - | -
Pimelate diffusion extracellular to periplasm | Pimelate [extracellular space] <-> Pimelate [periplasm] | several | - | - | -
pimelate transport via diffusion, reversible, periplasmatic | Pimelate [periplasm] <-> Pimelate [cytosol] | several | - | - | -
phosphate transport via ABC system, periplasmatic | ATP [cytosol] + H2O [cytosol] + phosphate [periplasm] -> ADP [cytosol] + H+ [cytosol] + 2 phosphate [cytosol] | several | - | - | -
PIt6b irreversible, periplasmatic | H+ [periplasm] + phosphate [periplasm] -> H+ [cytosol] + phosphate [cytosol] | several | - | - | -
PIt7ir, periplasmatic | 3 Sodium [periplasm] + phosphate [periplasm] -> 3 Sodium [cytosol] + phosphate [cytosol] | several | - | - | -
hydrogenphosphate diffusion extracellular to periplasm | phosphate [extracellular space] <-> phosphate [periplasm] | several | - | - | -
(R)-Pantothenate diffusion extracellular to periplasm | (R)-Pantothenate [extracellular space] <-> (R)-Pantothenate [periplasm] | several | - | - | -
Pantothenate sodium symporter, periplasmatic | Sodium [periplasm] + (R)-Pantothenate [periplasm] -> Sodium [cytosol] + (R)-Pantothenate [cytosol] | several | - | - | -
Propionate transport via proton symport reversible, periplasmatic | H+ [cytosol] + Propionate [cytosol] <-> H+ [periplasm] + Propionate [periplasm] | several | - | - | -
propionate diffusion extracellular to periplasm | Propionate [extracellular space] <-> Propionate [periplasm] | several | - | - | -
Diphosphate exporter, periplasmatic | Diphosphate [cytosol] -> Diphosphate [periplasm] | several | - | - | -
Diphosphate diffusion extracellular to periplasm | Diphosphate [extracellular space] <-> Diphosphate [periplasm] | several | - | - | -
Phenylpropanoate diffusion extracellular to periplasm | Phenylpropanoate [extracellular space] <-> Phenylpropanoate [periplasm] | several | - | - | -
3-phenylpropionate transport via proton symport, reversible, periplasmatic | H+ [periplasm] + Phenylpropanoate [periplasm] <-> H+ [cytosol] + Phenylpropanoate [cytosol] | several | - | - | -
L-proline diffusion extracellular to periplasm | L-proline [extracellular space] <-> L-proline [periplasm] | several | - | - | -
Transport of Proline via Pat4, periplasmatic | L-proline [periplasm] <-> L-proline [cytosol] | several | - | - | -
L-proline transport via ABC system, periplasmatic | ATP [cytosol] + H2O [cytosol] + L-proline [periplasm] -> ADP [cytosol] + H+ [cytosol] + phosphate [cytosol] + L-proline [cytosol] | several | - | - | -
L proline transport in via proton symport, periplasmatic | H+ [periplasm] + L-proline [periplasm] -> H+ [cytosol] + L-proline [cytosol] | several | - | - | -
Na+/Proline-L Symporter, periplasmatic | Sodium [periplasm] + L-proline [periplasm] -> Sodium [cytosol] + L-proline [cytosol] | several | - | - | -
Putrescine diffusion extracellular to periplasm | Putrescine [extracellular space] <-> Putrescine [periplasm] | several | - | - | -
Putrescine-ABC transport, periplasmatic | ATP [cytosol] + H2O [cytosol] + Putrescine [periplasm] -> ADP [cytosol] + H+ [cytosol] + phosphate [cytosol] + Putrescine [cytosol] | several | 3.6.3.31 | - | -
putrescine transport in via proton symport, periplasmatic | H+ [periplasm] + Putrescine [periplasm] -> H+ [cytosol] + Putrescine [cytosol] | several | - | - | -
pyruvate diffusion extracellular to periplasm | Pyruvate [extracellular space] <-> Pyruvate [periplasm] | several | - | - | -
D-ribose diffusion extracellular to periplasm | D-ribose [extracellular space] <-> D-ribose [periplasm] | several | - | - | -
D-ribose transport via ABC system, periplasmatic | ATP [cytosol] + H2O [cytosol] + D-ribose [periplasm] -> ADP [cytosol] + H+ [cytosol] + phosphate [cytosol] + D-ribose [cytosol] | several | 3.6.3.17 | - | -
D-ribose transport out via ABC system, periplasmatic | ATP [cytosol] + H2O [cytosol] + D-ribose [cytosol] -> ADP [cytosol] + H+ [cytosol] + phosphate [cytosol] + D-ribose [periplasm] | several | - | - | -
L-Rhamnose diffusion extracellular to periplasm | L-Rhamnose [extracellular space] <-> L-Rhamnose [periplasm] | several | - | - | -
L-rhamnose transport via proton symport, periplasmatic | H+ [periplasm] + L-Rhamnose [periplasm] <-> H+ [cytosol] + L-Rhamnose [cytosol] | several | - | - | -
Salicin diffusion extracellular to periplasm | Salicin [extracellular space] <-> Salicin [periplasm] | several | - | - | -
salicin transport via PEP:Pyr PTS, periplasmatic | Phosphoenolpyruvate [cytosol] + Salicin [periplasm] -> Pyruvate [cytosol] + Salicin 6-phosphate [cytosol] | several | - | - | -
D-glucitol diffusion extracellular to periplasm | D-glucitol [extracellular space] <-> D-glucitol [periplasm] | several | - | - | -
D sorbitol transport via PEPPyr PTS, periplasmatic | Phosphoenolpyruvate [cytosol] + D-glucitol [periplasm] -> Pyruvate [cytosol] + D-Sorbitol 6-phosphate [cytosol] | several | - | - | -
D sorbitol transport in via proton symport, periplasmatic | H+ [periplasm] + D-glucitol [periplasm] <-> H+ [cytosol] + D-glucitol [cytosol] | several | - | - | -
selenite diffusion extracellular to periplasm | selenite [extracellular space] <-> selenite [periplasm] | several | - | - | -
selenate diffusion extracellular to periplasm | selenate [extracellular space] <-> selenate [periplasm] | several | - | - | -
D-serine diffusion extracellular to periplasm | D-serine [extracellular space] <-> D-serine [periplasm] | several | - | - | -
d_Serine transport via proton symport, periplasmatic | H+ [periplasm] + D-serine [periplasm] <-> H+ [cytosol] + D-serine [cytosol] | several | - | - | -
L-serine diffusion extracellular to periplasm | L-serine [extracellular space] <-> L-serine [periplasm] | several | - | - | -
Major Facilitator (Mfs) Tcdb:2.A.18.8.1, periplasmatic | H+ [periplasm] + L-serine [periplasm] -> H+ [cytosol] + L-serine [cytosol] | several | - | - | -
Major Facilitator (Mfs) Tcdb:2.A.1.44.1, periplasmatic | L-serine [periplasm] <-> L-serine [cytosol] | several | - | - | -
Siroheme diffusion extracellular to periplasm | Siroheme [extracellular space] <-> Siroheme [periplasm] | several | - | - | -
Siroheme transport via ABC system, periplasmatic | ATP [cytosol] + H2O [cytosol] + Siroheme [periplasm] -> ADP [cytosol] + H+ [cytosol] + phosphate [cytosol] + Siroheme [cytosol] | several | - | - | -
sulfate diffusion extracellular to periplasm | sulfate [extracellular space] <-> sulfate [periplasm] | several | - | - | -
sulfate transport via ABC system, periplasmatic | ATP [cytosol] + H2O [cytosol] + sulfate [periplasm] -> ADP [cytosol] + H+ [cytosol] + phosphate [cytosol] + sulfate [cytosol] | several | 3.6.3.25 | - | -
Spermidine diffusion extracellular to periplasm | Spermidine [extracellular space] <-> Spermidine [periplasm] | several | - | - | -
spermidine transport via ABC system, periplasmatic | ATP [cytosol] + H2O [cytosol] + Spermidine [periplasm] -> ADP [cytosol] + H+ [cytosol] + phosphate [cytosol] + Spermidine [cytosol] | several | 3.6.3.31 | - | -
Sucrose diffusion extracellular to periplasm | Sucrose [extracellular space] <-> Sucrose [periplasm] | several | - | - | -
sucrose transport via PEP:Pyr PTS, periplasmatic | Phosphoenolpyruvate [cytosol] + Sucrose [periplasm] -> Pyruvate [cytosol] + Sucrose 6-phosphate [cytosol] | several | - | - | -
Taurine diffusion extracellular to periplasm | Taurine [extracellular space] <-> Taurine [periplasm] | several | - | - | -
Taurocholate diffusion extracellular to periplasm | taurocholate [extracellular space] <-> taurocholate [periplasm] | several | - | - | -
taurochenodeoxycholate diffusion extracellular to periplasm | taurochenodeoxycholate [extracellular space] <-> taurochenodeoxycholate [periplasm] | several | - | - | -
Taurodeoxycholic acid diffusion extracellular to periplasm | Taurodeoxycholic acid [extracellular space] <-> Taurodeoxycholic acid [periplasm] | several | - | - | -
Thiamin diffusion extracellular to periplasm | Thiamin [extracellular space] <-> Thiamin [periplasm] | several | - | - | -
thiamine transport via ABC system, periplasmatic | ATP [cytosol] + H2O [cytosol] + Thiamin [periplasm] -> ADP [cytosol] + H+ [cytosol] + phosphate [cytosol] + Thiamin [cytosol] | several | - | - | -
L-threonine diffusion extracellular to periplasm | L-threonine [extracellular space] <-> L-threonine [periplasm] | several | - | - | -
L-threonine reversible transport via proton symport, periplasmatic | H+ [periplasm] + L-threonine [periplasm] <-> H+ [cytosol] + L-threonine [cytosol] | several | - | - | -
Thymidine diffusion extracellular to periplasm | Thymidine [extracellular space] <-> Thymidine [periplasm] | several | - | - | -
Thymidine Transport in via Proton Symport Reversible, periplasmatic | H+ [periplasm] + Thymidine [periplasm] <-> H+ [cytosol] + Thymidine [cytosol] | several | - | - | -
Trimethylamine N-oxide diffusion extracellular to periplasm | Trimethylamine N-oxide [extracellular space] <-> Trimethylamine N-oxide [periplasm] | several | - | - | -
trimethylamine diffusion extracellular to periplasm | trimethylamine [extracellular space] <-> trimethylamine [periplasm] | several | - | - | -
Trehalose diffusion extracellular to periplasm | Trehalose [extracellular space] <-> Trehalose [periplasm] | several | - | - | -
trehalose transport via PEP:Pyr PTS, periplasmatic | Phosphoenolpyruvate [cytosol] + Trehalose [periplasm] -> Pyruvate [cytosol] + alpha,alpha-Trehalose 6-phosphate [cytosol] | several | 2.7.1.69 | - | -
L-tryptophan diffusion extracellular to periplasm | L-tryptophan [extracellular space] <-> L-tryptophan [periplasm] | several | - | - | -
L-tryptophan reversible transport via proton symport, periplasmatic | H+ [periplasm] + L-tryptophan [periplasm] <-> H+ [cytosol] + L-tryptophan [cytosol] | several | - | - | -
thiosulfate(2-) diffusion extracellular to periplasm | thiosulfate(2-) [extracellular space] <-> thiosulfate(2-) [periplasm] | several | - | - | -
thiosulfate transport via ABC system, periplasmatic | ATP [cytosol] + H2O [cytosol] + thiosulfate(2-) [periplasm] -> ADP [cytosol] + H+ [cytosol] + phosphate [cytosol] + thiosulfate(2-) [cytosol] | several | 3.6.3.25 | - | -
tetradecanoate (n-C14:0) diffusion extracellular to periplasm | tetradecanoate (n-C14:0) [extracellular space] <-> tetradecanoate (n-C14:0) [periplasm] | several | - | - | -
Tetradecanoate transport via proton symport, periplasmatic | H+ [periplasm] + tetradecanoate (n-C14:0) [periplasm] -> H+ [cytosol] + tetradecanoate (n-C14:0) [cytosol] | several | - | - | -
L-tyrosine diffusion extracellular to periplasm | L-tyrosine [extracellular space] <-> L-tyrosine [periplasm] | several | - | - | -
L-tyrosine reversible transport via proton symport, periplasmatic | H+ [periplasm] + L-tyrosine [periplasm] <-> H+ [cytosol] + L-tyrosine [cytosol] | several | - | - | -
uracil diffusion extracellular to periplasm | uracil [extracellular space] <-> uracil [periplasm] | several | - | - | -
uracil transport in via proton symport, periplasmatic | H+ [periplasm] + uracil [periplasm] -> H+ [cytosol] + uracil [cytosol] | several | - | - | -
Uridine diffusion extracellular to periplasm | Uridine [extracellular space] <-> Uridine [periplasm] | several | - | - | -
Uridine Transport in via Proton Symport Reversible, periplasmatic | H+ [periplasm] + Uridine [periplasm] <-> H+ [cytosol] + Uridine [cytosol] | several | - | - | -
L-valine diffusion extracellular to periplasm | L-valine [extracellular space] <-> L-valine [periplasm] | several | - | - | -
L-valine transport via ABC system, periplasmatic | ATP [cytosol] + H2O [cytosol] + L-valine [periplasm] -> ADP [cytosol] + H+ [cytosol] + phosphate [cytosol] + L-valine [cytosol] | several | - | - | -
L-valine reversible transport via proton symport, periplasmatic | H+ [periplasm] + L-valine [periplasm] <-> H+ [cytosol] + L-valine [cytosol] | several | - | - | -
Xanthine diffusion extracellular to periplasm | Xanthine [extracellular space] <-> Xanthine [periplasm] | several | - | - | -
xanthine transport in via proton symport, periplasmatic | H+ [periplasm] + Xanthine [periplasm] -> H+ [cytosol] + Xanthine [cytosol] | several | - | - | -
xanthosine diffusion extracellular to periplasm | xanthosine [extracellular space] <-> xanthosine [periplasm] | several | - | - | -
Xanthosine transport via proton symport (periplasm), periplasmatic | H+ [periplasm] + xanthosine [periplasm] <-> H+ [cytosol] + xanthosine [cytosol] | several | - | - | -
aldehydo-D-xylose diffusion extracellular to periplasm | aldehydo-D-xylose [extracellular space] <-> aldehydo-D-xylose [periplasm] | several | - | - | -
D-xylose transport via ABC system, periplasmatic | ATP [cytosol] + H2O [cytosol] + aldehydo-D-xylose [periplasm] -> ADP [cytosol] + H+ [cytosol] + phosphate [cytosol] + aldehydo-D-xylose [cytosol] | several | - | - | -
D-Xylose Reversible Transport, periplasmatic | aldehydo-D-xylose [periplasm] <-> aldehydo-D-xylose [cytosol] | several | - | - | -
Zinc diffusion extracellular to periplasm | Zinc [extracellular space] <-> Zinc [periplasm] | several | - | - | -
zinc transport via ABC system, periplasmatic | ATP [cytosol] + H2O [cytosol] + Zinc [periplasm] -> ADP [cytosol] + H+ [cytosol] + phosphate [cytosol] + Zinc [cytosol] | several | 3.6.3.5 | - | -